One subsystem of I46 (AGStecher/OMM12-Resource), a genome-scale metabolic model of [Clostridium] innocuum: 7 reactions and 3 genes.

- H2O + L-Cysteine → H+ + Pyruvate + NH3 + H2S in the cytosol. L-Cysteine hydrogen-sulfide-lyase (deaminating; pyruvate-forming) (EC 4.4.1.13, 4.4.1.6, 4.4.1.8), encoded by QQR25940_1 or QQR26021_1 or QQR27932_1.
- H2O + L-Cystine ⇌ Pyruvate + NH3 + Thiocysteine in the cytosol. L-Cystine L-Cysteine-lyase (deaminating) (EC 4.4.1.13, 4.4.1.6, 4.4.1.8), encoded by QQR25940_1 or QQR26021_1 or QQR27932_1.
- H2O + Cystathionine → Pyruvate + NH3 + Homocysteine in the cytosol. Cystathionine L-homocysteine-lyase (deaminating) (EC 4.4.1.13, 4.4.1.6, 4.4.1.8), encoded by QQR25940_1 or QQR26021_1 or QQR27932_1.
- H2O + Selenocystathionine → Pyruvate + NH3 + Selenohomocysteine in the cytosol. Selenocystathionine L-homocysteine-lyase (deaminating) (EC 4.4.1.13, 4.4.1.6, 4.4.1.8), encoded by QQR25940_1 or QQR26021_1 or QQR27932_1.
- H2O + H+ + S-Alkyl-L-cysteine → Pyruvate + NH3 + Alkyl thiol in the cytosol. S-Alkyl-L-cysteine alkylthiol-lyase (deaminating) (EC 4.4.1.13, 4.4.1.6, 4.4.1.8), encoded by QQR25940_1 or QQR26021_1 or QQR27932_1.
- H2O + H+ + S-Aryl-L-cysteine → Pyruvate + NH3 + RSH in the cytosol. RS-CH2-CH(NH3+)COO- thiol-lyase (deaminating) (EC 4.4.1.13, 4.4.1.6, 4.4.1.8), encoded by QQR25940_1 or QQR26021_1 or QQR27932_1.
- H2O + (2R)-2-azaniumyl-4-{[(2R)-2-azaniumyl-2-carboxylatoethyl]sulfanyl}butanoate → Pyruvate + NH3 + Homocysteine in the cytosol. L-cystathionine L-homocysteine-lyase (deaminating; pyruvate-forming) (EC 4.4.1.13, 4.4.1.6, 4.4.1.8), encoded by QQR25940_1 or QQR26021_1 or QQR27932_1.

Genes: QQR25940_1, QQR26021_1, QQR27932_1

Subsystem: glucosinolate biosynthesis from tryptophan